MEintmetabat1363Balanced (celawson87/reverseEcology): MLST|Purine conversions
Organism: an organism or community that the file does not name
3 reactions and 1 gene.

reaction | equation | compartment | EC | gene rule | PMID
ATP:(d)GMP phosphotransferase | ATP + GMP <-> ADP + GDP | cytoplasm | 2.7.4.8 | kb|g.236098.CDS.796 | -
guanylate kinase (GMP:dATP) | GMP + dATP <-> GDP + dADP | cytoplasm | 2.7.4.8 | kb|g.236098.CDS.796 | -
ATP:(d)GMP phosphotransferase | ATP + dGMP <-> ADP + dGDP | cytoplasm | 2.7.4.12, 2.7.4.8 | kb|g.236098.CDS.796 | -